One subsystem of bin91.mdl (vicru93/Community-scale-metabolic-modelling-in-AD), a genome-scale metabolic model of an organism or community that the file does not name: 6 reactions and 8 genes.
The model file names no subsystems; reactions are grouped by the subsystem or pathway that their identifiers have in BiGG, VMH, KEGG or MetaCyc, so a group may be only a fragment of its pathway.

reaction | equation | compartment | EC | gene rule | PMID
NADH dehydrogenase (menaquinone-8 & 0 protons) | NADH + H+ + Menaquinone 8 -> NAD + Menaquinol 8 | cytosol | 1.6.5.3 | bin91.fa_assembly.RAST.CDS.579 and bin91.fa_assembly.RAST.CDS.579_mRNA | -
quinone reductase | NADH + H+ + 2-Demethylmenaquinone 8 -> NAD + 2-Demethylmenaquinol 8 | cytosol | 1.6.5.2, 1.6.5.3 | bin91.fa_assembly.RAST.CDS.579 and bin91.fa_assembly.RAST.CDS.579_mRNA | -
lactate oxidation | L-Lactate + Ubiquinone-8 -> Pyruvate + Ubiquinol-8 | cytosol | 1.1.2.3 | bin91.fa_assembly.RAST.CDS.1816 and bin91.fa_assembly.RAST.CDS.1816_mRNA | -
glycerol-3-phosphate dehydrogenase (menaquinone-8) | Glycerol-3-phosphate + Menaquinone 8 -> Glycerone-phosphate + Menaquinol 8 | cytosol | 1.1.99.5 | bin91.fa_assembly.RAST.CDS.505_mRNA and bin91.fa_assembly.RAST.CDS.505 | -
L-Lactate dehydrogenase (menaquinone) | L-Lactate + Menaquinone 8 -> Pyruvate + Menaquinol 8 | cytosol | 1.1.2.3 | bin91.fa_assembly.RAST.CDS.1816 and bin91.fa_assembly.RAST.CDS.1816_mRNA | -
polyphosphate kinase | ATP + PPi + H+ <-> ADP + Triphosphate | cytosol | 2.7.4.1 | bin91.fa_assembly.RAST.CDS.205 and bin91.fa_assembly.RAST.CDS.205_mRNA | -

Genes: bin91.fa_assembly.RAST.CDS.579, bin91.fa_assembly.RAST.CDS.579_mRNA, bin91.fa_assembly.RAST.CDS.1816, bin91.fa_assembly.RAST.CDS.1816_mRNA, bin91.fa_assembly.RAST.CDS.505_mRNA, bin91.fa_assembly.RAST.CDS.505, bin91.fa_assembly.RAST.CDS.205, bin91.fa_assembly.RAST.CDS.205_mRNA

Subsystem: Oxidative Phosphorylation